Psychrobacter_sp__S23_bc19__testmultiplegenomes_RAST_fbamodel_SEED_model (TheMEMOLab/SalmonMicrobialGenomeAtlas_SMGA): Phenylalanine metabolism
Organism: Psychrobacter sp.
7 reactions and 15 genes.
The model file names no subsystems; reactions are grouped by the subsystem or pathway that their identifiers have in BiGG, VMH, KEGG or MetaCyc, so a group may be only a fragment of its pathway.

1. acetaldehyde:NAD+ oxidoreductase (CoA-acetylating), EC 1.2.1.10
   NAD + CoA + Acetaldehyde <-> NADH + Acetyl-CoA + H+  (cytosol_0)
   Genes: Psychrobacter_sp._S23_bc19__testmultiplegenomes.RAST.CDS.538 or Psychrobacter_sp._S23_bc19__testmultiplegenomes.RAST.CDS.1416 or Psychrobacter_sp._S23_bc19__testmultiplegenomes.RAST.CDS.1920

2. Succinyl-CoA:acetyl-CoA C-acyltransferase, EC 2.3.1.-, 2.3.1.16, 2.3.1.174
   Acetyl-CoA + 5 H+ + Succinyl-CoA -> CoA + 3-Oxoadipyl-CoA  (cytosol_0)
   Genes: Psychrobacter_sp._S23_bc19__testmultiplegenomes.RAST.CDS.1651

3. (S)-3-hydroxyacyl-CoA:NAD+ oxidoreductase, EC 1.1.1.157, 1.1.1.35
   NAD + 4 H+ + (3S)-3-Hydroxyadipyl-CoA <-> NADH + 3-Oxoadipyl-CoA  (cytosol_0)
   Genes: (Psychrobacter_sp._S23_bc19__testmultiplegenomes.RAST.CDS.1652 or Psychrobacter_sp._S23_bc19__testmultiplegenomes.RAST.CDS.2028 or Psychrobacter_sp._S23_bc19__testmultiplegenomes.RAST.CDS.76) and Psychrobacter_sp._S23_bc19__testmultiplegenomes.RAST.CDS.2028

4. L Phenylalanine tetrahydrobiopterin oxygen oxidoreductase 4 hydroxylating, EC 1.14.16.1
   O2 + L-Phenylalanine + Tetrahydrobiopterin -> H2O + L-Tyrosine + Dihydrobiopterin  (cytosol_0)
   Genes: Psychrobacter_sp._S23_bc19__testmultiplegenomes.RAST.CDS.1157

5. 4 hydroxy 2 oxopentanoate pyruvate lyase acetaldehyde forming, EC 4.1.3.39
   Pyruvate + Acetaldehyde <-> 4-Hydroxy-2-oxovalerate  (cytosol_0)
   Genes: Psychrobacter_sp._S23_bc19__testmultiplegenomes.RAST.CDS.2707

6. L-Phenylalanine:2-oxoglutarate aminotransferase, EC 2.6.1.1, 2.6.1.5, 2.6.1.57
   2-Oxoglutarate + L-Phenylalanine <-> L-Glutamate + Phenylpyruvate  (cytosol_0)
   Genes: Psychrobacter_sp._S23_bc19__testmultiplegenomes.RAST.CDS.1154 or (Psychrobacter_sp._S23_bc19__testmultiplegenomes.RAST.CDS.113 and Psychrobacter_sp._S23_bc19__testmultiplegenomes.RAST.CDS.1117) or (Psychrobacter_sp._S23_bc19__testmultiplegenomes.RAST.CDS.721 or Psychrobacter_sp._S23_bc19__testmultiplegenomes.RAST.CDS.995)

7. Phenylpyruvate:oxygen oxidoreductase (hydroxylating,decarboxylating), EC 1.13.11.27
   O2 + Phenylpyruvate -> CO2 + 2-Hydroxyphenylacetate  (cytosol_0)
   Genes: Psychrobacter_sp._S23_bc19__testmultiplegenomes.RAST.CDS.1156

Genes: Psychrobacter_sp._S23_bc19__testmultiplegenomes.RAST.CDS.538, Psychrobacter_sp._S23_bc19__testmultiplegenomes.RAST.CDS.1416, Psychrobacter_sp._S23_bc19__testmultiplegenomes.RAST.CDS.1920, Psychrobacter_sp._S23_bc19__testmultiplegenomes.RAST.CDS.1156, Psychrobacter_sp._S23_bc19__testmultiplegenomes.RAST.CDS.1157, Psychrobacter_sp._S23_bc19__testmultiplegenomes.RAST.CDS.1652, Psychrobacter_sp._S23_bc19__testmultiplegenomes.RAST.CDS.2028, Psychrobacter_sp._S23_bc19__testmultiplegenomes.RAST.CDS.76, Psychrobacter_sp._S23_bc19__testmultiplegenomes.RAST.CDS.2707, Psychrobacter_sp._S23_bc19__testmultiplegenomes.RAST.CDS.1651, Psychrobacter_sp._S23_bc19__testmultiplegenomes.RAST.CDS.1154, Psychrobacter_sp._S23_bc19__testmultiplegenomes.RAST.CDS.113, Psychrobacter_sp._S23_bc19__testmultiplegenomes.RAST.CDS.1117, Psychrobacter_sp._S23_bc19__testmultiplegenomes.RAST.CDS.721, Psychrobacter_sp._S23_bc19__testmultiplegenomes.RAST.CDS.995